2702.327 (emmamglass/bacterialvaginosis_interactions): Taurine and hypotaurine metabolism
Organism: Gardnerella vaginalis
3 reactions and 2 genes.
The model file names no subsystems; reactions are grouped by the subsystem or pathway that their identifiers have in BiGG, VMH, KEGG or MetaCyc, so a group may be only a fragment of its pathway.
Gene identifiers with a prefix, such as gvh:HMPREF9231_0975, appear to be sequence matches in KEGG and can belong to other species.

- Phosphate + Acetyl-CoA ⇌ CoA + Acetylphosphate in the cytosol. Acetyl-Coa:Phosphate Acetyltransferase (EC 2.3.1.8), encoded by gvh:HMPREF9231_0975.
- ATP + Acetate ⇌ ADP + Acetylphosphate in the cytosol. Acetate Kinase (Ec:2.7.2.1) (EC 2.7.2.15), encoded by gvg:HMPREF0421_20574.
- Cysteamine + O2 ⇌ Hypotaurine + H+ in the cytosol. Cysteamine:oxygen oxidoreductase (EC 1.13.11.19), no gene assigned.

Genes: gvh:HMPREF9231_0975, gvg:HMPREF0421_20574